blankName (QuantitativeBiology/ai-hackathon-humangem): Dietary fiber binding
Organism: Homo sapiens
12 reactions.

reaction | equation | compartment | EC | gene rule | PMID
MAR06867: Binding of Betaglucans with Glycocholate | glycocholate + Beta-Glucans => Beta Glucan-Glycocholate Complex | extracellular | - | - | 19119839, 19337540, 17251929
MAR06868: Binding of Betaglucans with Taurocholate | taurocholate + Beta-Glucans => Beta Glucan-Taurocholic Acid Complex | extracellular | - | - | 19119839, 19337540, 17251929
MAR06869: Binding of Betaglucans with Taurodeoxycholate | Beta-Glucans + taurodeoxycholate => Beta Glucan-Taurodeoxycholic Acid Complex | extracellular | - | - | 19119839, 19337540, 17251929
MAR06919: Binding of Guar Gums with Deoxyxholic Acid | 3alpha,12alpha-dihydroxy-5beta-cholanate + Gums => Guar Gum-Deoxyxholic Acid Complex | extracellular | - | - | 21611850, 7825524
MAR06920: Binding of Guar Gums with Glycocholate | glycocholate + Gums => Guar Gum-Glycocholate Complex | extracellular | - | - | 21611850, 7825524
MAR06922: Binding of Guar Gums with Taurocholate | taurocholate + Gums => Guar Gum-Taurocholic Acid Complex | extracellular | - | - | 21611850, 7825524
MAR07159: Binding of Pectins with Deoxycholic Acid | H+ + 3alpha,12alpha-dihydroxy-5beta-cholanate + Pectin => Pectin-Deoxycholic Acid Complex | extracellular | - | - | 16925468, 12537466, 9808647
MAR07176: Binding of Pectins with Glycocholate | glycocholate + H+ + Pectin => Pectin-Glycocholate Complex | extracellular | - | - | 16925468, 12537466, 9808647
MAR07177: Binding of Pectins with Taurocholate | H+ + taurocholate + Pectin => Pectin-Taurocholic Acid Complex | extracellular | - | - | 16925468, 12537466, 9808647
MAR07195: Binding of Psyllium with Glycocholate | glycocholate + Psyllium => Psillium-Glycocholic Acid Complex | extracellular | - | - | -
MAR07255: Binding of Psyllium with Taurocholate | taurocholate + Psyllium => Psyllium-Taurocholic Acid Complex | extracellular | - | - | -
MAR07439: Binding of Psyllium with Taurodeoxycholate | taurodeoxycholate + Psyllium => Psyllium-Taurodeoxycholic Acid Complex | extracellular | - | - | -